Exchange and demand reactions in an organism or community that the file does not name
Subsystem of SRR9275336.asm1 (Gibbons-Lab/2021_microbiome_course_data), a genome-scale metabolic model of an organism or community that the file does not name. It holds 234 reactions.

Boundary reactions, cytosol, leaves the system: 2-Octaprenyl-6-hydroxyphenol; P-Cresol; Lipoate (protein bound).

Boundary reactions, extracellular space, both ways: (S)-Propane-1,2-diol; 1,5-Diaminopentane; 2,5-diketo-D-gluconate; 2-Aminoethylphosphonate; 2-Dehydro-D-gluconate; N 2 methyl 3 5 dinitrophenyl 4 methyl 3 5 dinitroaniline; 2 methylpropanoic acid; 2-Phosphoglycolate; N N bis 3 5 dinitrotolyl amine; 3 methylbutanoic acid; 3-Oxoadipate; 4-Aminobutanoate; 4-Aminobutanal; 4-Amino-5-hydroxymethyl-2-methylpyrimidine; 4-Hydroxy-benzyl alcohol; 4-Hydroxybenzoate; Trans 4 Hydroxy L proline; 5'-deoxyribose; L-alanine-L-glutamate; Alpha L Arabinan; L-Cysteate; 3 hydroxy 5Z 8Z tetradecedienic acid; D-Arabitol; L Arabinitol; Acetoacetate; Acetaldehyde; N-Acetyl-D-glucosamine; N-Acetyl-D-mannosamine; R Acetoin; Acetamide; Adenine; 2-Oxoglutarate; Beta-Alanine; Ala L asp L; Ala L glu L; D-Alanine; L-Alanine; N-Acetyl-D-glucosamine(anhydrous)N-Acetylmuramic acid; L-Arabinose; Alpha-L-Arabinan (3 subunits); Arbutin 6-phosphate; Arbutin; L-Arginine; L-Ascorbate; L-Asparagine; Arsenite; L-Aspartate; Beta Alaninamide; Biotin; Benzyl alcohol; Calcium; Cellobiose; Cys Gly; Choline; Choline sulfate; Chsterol c; N,N'-diacetylchitobiose; Citrate; Chloride; CO2; Carbon monoxide; Coenzyme A; Co2+; Creatine cytosol; L-Carnitine; Creatinine; Cytosine; Copper; L-Cysteine; Decanoate (n-C10:0); Dextrin; 4,5-dihydroxy-2,3-pentanedione; Diacetyl; Deoxyribose; 1-deoxy-D-xylulose; Enterochelin; Ethanolamine; Fe2+; Iron (Fe3+); Fe(III)dicitrate; Ferrypyoverdine P putida KT2440 specific; Fe-enterobactin; Folate; N-Formimidoyl-L-glutamate; D-Fructose; L-fuculose; Sn-Glycero-3-phosphocholine; Sn-Glycero-3-phosphoethanolamine; Glycerophosphoglycerol; Sn-Glycero-3-phospho-1-inositol; Glycerophosphoserine; Beta D-Galactose; D-Galactose; Galactitol; D-Glucosamine; Glycolaldehyde; D-Glucose; Alpha D-glucose; D-Glucarate; L-Glutamine; L-Glutamate; Beta-1,3/1,4-glucan (Barley, n=4, Glc beta1->3,4 Glc); Beta-1,3/1,4-glucan (Barley, n=6, Glc beta1->3,4 Glc); Glutarate; Gly asn L; Gly asp L; Glycine; Gly glu L; Gly pro L C7H12N2O3; D-Glyceraldehyde; Glycine betaine; Glycerol 3-phosphate; Glycerol; Glycolate; Reduced glutathione; Guanine; H2O; Hydrogen sulfide; H+; Bicarbonate; Hexanesulfonate; 3-[(3aS,4S,5R,7aS)-5-hydroxy-7a-methyl-1-oxo-octahydro-1H-indene-4-carboxylate; L-Histidine; L-Homoserine; Hexanoate (n-C6:0); Hypoxanthine; Isobutanol; Isocitrate; L-Isoleucine; Indole 3 acetate; Myo-Inositol; Iron bound extracellular staphyloferrin A; Iron bound extracellular staphyloferrin B; Potassium; Lactose; L-Leucine; Lipoate; Laminaribiose; L-Lysine; D-Malate; L-Malate; Maltose; Maltoheptaose; Maltohexaose; Maltotriose; Maltotetraose; D-Mannose; Mannobiose (beta-1,4); Mannotriose (beta-1,4); Melibiose.

Boundary reactions, extracellular space, both ways: Methanol; Met L ala L C8H16N2O3S; D-Methionine; L-Methionine; L methionine R oxide; L Methionine S oxide; L-methionine-R-sulfoxide; L-Methionine Sulfoxide; Magnesium; S-Methyl-L-methionine; Manganese; D-Mannitol 1-phosphate; D-Mannitol; Molybdate; Methanesulfonate; Nicotinamide; Ammonium; Nitrite; Nitrate; O2; Octanoate (n-C8:0); Ornithine; Oxalate; Phenylacetaldehyde; Phenylethyl alcohol; Phenethylamine; L-Phenylalanine; Protoheme; Phosphate; Propionate (n-C3:0); Propanoyl phosphate; Diphosphate; L-Proline; Proline-histidine-glutamine tripeptide; Putrescine; Pyridoxine; Pyoverdine P putida specific; Raffinose; Ribitol; D-Ribose; Riboflavin C17H20N4O6; L-Rhamnose; Sulfur; Salmochelin-S4; Salmochelin-S4-Fe-III; D-Sorbitol; Selenate; D-Serine; L-Serine; Serine-glutamine-glycine tripeptide; Shikimate; Selenite; Sulfite; Sulfate; Spermidine; Staphyloferrin A; Staphyloferrin B; Succinate; Sucrose; L-tartrate; Taurine; Tetrathionate; Thiamin; L-Threonine; 2 4 6 Trinitrotoluene; Trehalose; L-Tryptophan; Thiosulfate; L-Tyrosine; Undecaprenyl diphosphate; Undecaprenyl phosphate; Uracil; Urate; Urea; L-Valine; Xanthine; Xylotriose; D-Xylose; Xylan (4 backbone units, 1 glcur side chain); Xylobiose; Zinc.